bin31.mdl (vicru93/Community-scale-metabolic-modelling-in-AD): Histidine metabolism
Organism: an organism or community that the file does not name
12 reactions and 4 genes.
The model file names no subsystems; reactions are grouped by the subsystem or pathway that their identifiers have in BiGG, VMH, KEGG or MetaCyc, so a group may be only a fragment of its pathway.

1. Imidazole acetaldehyde:NAD+ oxidoreductase (rxn02853_c0), EC 1.2.1.3
   H2O + NAD + Imidazole acetaldehyde => NADH + 2 H+ + 4-Imidazoleacetate  (cytosol)
   Genes: bin31_IDBA_re-assembly_contigs.fa_assembly.RAST.CDS.670 and bin31_IDBA_re-assembly_contigs.fa_assembly.RAST.CDS.670_mRNA

2. 1-(5-phospho-D-ribosyl)-ATP:diphosphate phospho-alpha-D-ribosyl-transferase (rxn00789_c0), EC 2.4.2.17
   ATP + PRPP => Phosphoribosyl-ATP + PPi + H+  (cytosol)

3. Phosphoribosyl-ATP pyrophosphohydrolase (rxn02834_c0), EC 3.6.1.31
   H2O + Phosphoribosyl-ATP => PPi + 2 H+ + Phosphoribosyl-AMP  (cytosol)

4. 1-(5-phospho-D-ribosyl)-AMP 1,6-hydrolase (rxn02835_c0), EC 3.5.4.19
   Phosphoribosyl-AMP + H2O => phosphoribosylformiminoaicar-phosphate  (cytosol)

5. N-(5'-Phospho-D-ribosylformimino)-5-amino-1- (5''-phospho-D-ribosyl)-4-imidazolecarboxamide ketol-isomerase (rxn03175_c0), EC 5.3.1.16
   H+ + phosphoribosylformiminoaicar-phosphate => phosphoribulosylformimino-AICAR-phosphate  (cytosol)

6. Imidazole-glycerol-3-phosphate synthase (rxn03135_c0), EC 4.1.3.-, 4.3.2.10, 2.4.2.-
   L-Glutamine + phosphoribulosylformimino-AICAR-phosphate => D-erythro-imidazol-glycerol-phosphate + AICAR + L-Glutamate + 2 H+  (cytosol)

7. 5-Amino-2-oxopentanoate:2-oxoglutarate aminotransferase (rxn02320_c0), EC 2.6.1.9
   imidazole acetol-phosphate + L-Glutamate => L-histidinol-phosphate + 2-Oxoglutarate  (cytosol)

8. L-Histidinol-phosphate phosphohydrolase (rxn02160_c0), EC 3.1.3.15
   H2O + L-histidinol-phosphate => L-Histidinol + Phosphate  (cytosol)

9. L-Histidinol:NAD+ oxidoreductase (rxn02159_c0), EC 1.1.1.23
   NAD + L-Histidinol => L-Histidinal + NADH + H+  (cytosol)

10. L-Histidinal:NAD+ oxidoreductase (rxn00863_c0), EC 1.1.1.23
   H2O + NAD + L-Histidinal => NADH + 2 H+ + L-Histidine  (cytosol)

11. L-histidine ammonia-lyase (urocanate-forming) (rxn00867_c0), EC 4.3.1.3
   L-Histidine => NH3 + Urocanate  (cytosol)
   Genes: bin31_IDBA_re-assembly_contigs.fa_assembly.RAST.CDS.1242_mRNA and bin31_IDBA_re-assembly_contigs.fa_assembly.RAST.CDS.1242

12. D-erythro-1-(Imidazol-4-yl)glycerol 3-phosphate hydro-lyase (rxn02473_c0), EC 4.2.1.19
   D-erythro-imidazol-glycerol-phosphate => H2O + imidazole acetol-phosphate  (cytosol)